Glycerophospholipid metabolism in an organism or community that the file does not name
Subsystem of iGEL601 (margu2/iGEL604-GEM), a genome-scale metabolic model of an organism or community that the file does not name. It holds 5 reactions and 5 genes.
The model file names no subsystems; reactions are grouped by the subsystem or pathway that their identifiers have in BiGG, VMH, KEGG or MetaCyc, so a group may be only a fragment of its pathway.

1. sn-Glycero-3-phosphocholine glycerophosphohydrolase (R01030)
   H2O + sn-Glycero-3-phosphocholine ⇌ H+ + sn-Glycerol 3-phosphate + Choline
   Genes: IB49_01085 or IB49_03710

2. sn-Glycerol-3-phosphate:NADP+ 2-oxidoreductase (R00844)
   NADP+ + sn-Glycerol 3-phosphate ⇌ NADPH + H+ + Glycerone phosphate
   Genes: IB49_02870

3. sn-Glycerol-3-phosphate:oxygen 2-oxidoreductase (R00846)
   Oxygen + sn-Glycerol 3-phosphate → Hydrogen peroxide + Glycerone phosphate
   Genes: IB49_02535

4. sn-Glycero-3-phosphoethanolamine glycerophosphohydrolase (R01470)
   H2O + sn-Glycero-3-phosphoethanolamine ⇌ H+ + sn-Glycerol 3-phosphate + Ethanolamine
   Genes: IB49_01085 or IB49_03710

5. geranylgeranyl diphosphate:sn-glyceryl phosphate geranylgeranyltransferase (R04158)
   Geranylgeranyl diphosphate + sn-Glycerol 1-phosphate → Diphosphate + 3-(O-Geranylgeranyl)-sn-glycerol 1-phosphate
   Genes: IB49_11780

Genes: IB49_02870, IB49_02535, IB49_01085, IB49_03710, IB49_11780